# De Novo Triacylglycerol Biosynthesis TG(i-24:0/a-17:0/21:0) (PW167717)

Organism: Bos taurus
Category: Metabolic
Propagated by homology from PW043799

## Reactions among these elements
1. Dihydroxyacetone phosphate + NADH => Glycerol 3-phosphate + NAD; catalyst: Glycerol-3-phosphate dehydrogenase [NAD(+)], cytoplasmic (GPD1)
2. Isotetracosanoyl-CoA + Glycerol 3-phosphate => Coenzyme A + LysoPA(i-24:0/0:0); catalyst: Glycerol-3-phosphate acyltransferase (GNPAT)
3. LysoPA(i-24:0/0:0) + Anteisoheptadecanoyl-CoA => Coenzyme A + PA(i-24:0/a-17:0); catalyst: 1-Acyl-sn-glycerol-3-phosphate acyltransferase (AGPAT1)
4. PA(i-24:0/a-17:0) + Water => DG(i-24:0/a-17:0/0:0) + Phosphate; catalyst: Phosphatidate phosphatase
5. DG(i-24:0/a-17:0/0:0) + Heneicosanoyl-CoA => TG(i-24:0/a-17:0/21:0) + Coenzyme A; catalyst: Diacylglycerol O-acyltransferase

## Proteins
Glycerol-3-phosphate dehydrogenase [NAD(+)], cytoplasmic (GPD1, Q5EA88)

## Metabolites
Anteisoheptadecanoyl-CoA; Coenzyme A; DG(i-24:0/a-17:0/0:0); Dihydroxyacetone phosphate; Glycerol 3-phosphate; Heneicosanoyl-CoA; Hydrogen Ion; Isotetracosanoyl-CoA; LysoPA(i-24:0/0:0); NAD; NADH; PA(i-24:0/a-17:0); Phosphate; TG(i-24:0/a-17:0/21:0); Water

## Summary
A triglyceride (TG, triacylglycerol, TAG, or triacylglyceride) is an ester derived from glycerol and three fatty acids. Triglycerides are the main constituents of body fat in humans and other animals, as well as vegetable fat. They are also present in the blood to enable the bidirectional transference of adipose fat and blood glucose from the liver, and are a major component of human skin oils. (Wikipedia) De novo biosynthesis of triglycerides is also known as the phosphatidic acid pathway, and it is mainly associated with the liver and adipose tissue. All membrane-localized enzymes are coloured dark green in the image. First, dihydroxyacetone phosphate (or glycerone phosphate) from glycolysis is used by the cytosolic enzyme glycerol-3-phosphate dehydrogenase [NAD(+)] to synthesize sn-glycerol 3-phosphate. Second, the mitochondrial outer membrane enzyme glycerol-3-phosphate acyltransferase esterifies an acyl-group to the sn-1 position of sn-glycerol 3-phosphate to form 1-acyl-sn-glycerol 3-phosphate (lysophosphatidic acid or LPA). The next three steps are localized to the endoplasmic reticulum membrane. The enzyme 1-acyl-sn-glycerol-3-phosphate acyltransferase converts LPA into phosphatidic acid (1,2-diacyl-sn-glycerol 3-phosphate) by esterifying an acyl-group to the sn-2 position of the glycerol backbone. Next, magnesium-dependent phosphatidate phosphatase catalyzes the conversion of phosphatidic acid into diacylglycerol. Last, the enzyme diacylglycerol O-acyltransferase synthesizes triacylglycerol from diacylglycerol and a fatty acyl-CoA.